One subsystem of Bacteroides_vulgatus (ChildrenGutMicrobialGEMs), a genome-scale metabolic model of an organism that the file does not name: 4 reactions.

1. Acetoacetate:CoA ligase (AMP-forming), EC 6.2.1.16
   H+ + ATP + CoA + Acetoacetate -> PPi + AMP + Acetoacetyl-CoA  (cytosol)
   KEGG R01357

2. Butanoyl-CoA:orthophosphate butanoyltransferase, EC 2.3.1.19
   H+ + Phosphate + Butyryl-CoA <-> CoA + Butanoylphosphate  (cytosol)
   KEGG R01174

3. ATP:butyrate 1-phosphotransferase, EC 2.7.2.7
   H+ + ATP + Butyrate <-> ADP + Butanoylphosphate  (cytosol)
   KEGG R01688

4. rxn02527, EC 1.1.1.-
   H+ + NADH + Butanal <-> NAD + n-Butanol  (cytosol)
   KEGG R03544

Subsystem: Butanoate metabolism